One subsystem of 2702.492 (emmamglass/bacterialvaginosis_interactions), a genome-scale metabolic model of Gardnerella vaginalis: 5 reactions and 4 genes.
The model file names no subsystems; reactions are grouped by the subsystem or pathway that their identifiers have in BiGG, VMH, KEGG or MetaCyc, so a group may be only a fragment of its pathway.
The model names genes by KEGG entries, such as aad:TC41_0457. These are probably homologs, not this organism's own genes.

- 5-Carboxy-2-oxohept-3-enedioate + H+ => 2-Hydroxyhepta-2,4-dienedioate + CO2 in the cytosol. 5-Oxopent-3-ene-1,2,5-tricarboxylate carboxy-lyase (EC 4.1.1.68), encoded by aad:TC41_0457.
- 2-Oxohept-3-enedioate <=> 2-Hydroxyhepta-2,4-dienedioate in the cytosol. rxn02885 (EC 5.3.2.M1, 5.3.3.-), encoded by aad:TC41_0457.
- 3,4-Dihydroxymandelaldehyde + NADH + H+ <=> 3,4-Dihydroxyphenylethyleneglycol + NAD in the cytosol. 3,4-Dihydroxyphenylglycolaldehyde Reductase (EC 1.1.1.1), encoded by gva:HMPREF0424_0254.
- p-hydroxyphenylpyruvate => 4-Hydroxy-enol-phenylpyruvate in the cytosol. 3-(4-Hydroxyphenyl)pyruvate keto-enol-isomerase (EC 5.3.2.1), encoded by tee:Tel_09965.
- L-Dopa + O2 => 4-(L-Alanin-3-yl)-2-hydroxy-cis,cis-muconate 6-semialdehyde + H+ in the cytosol. 3,4-Dihydroxy-L-Phenylalanine:Oxygen 4,5-Oxidoreductase (Recyclizing) (EC 1.13.11.-, 1.13.11.29), encoded by mtv:RVBD_0781.

Genes: aad:TC41_0457, gva:HMPREF0424_0254, tee:Tel_09965, mtv:RVBD_0781

Subsystem: Tyrosine metabolism